Transport Inner Membrane in an organism or community that the file does not name
Subsystem of iSSON_1240 (pascalaldo/bigg_models_data), a genome-scale metabolic model of an organism or community that the file does not name. It holds 6 reactions and 3 genes.

- L-tartrate [periplasm] <-> L-tartrate [cytosol]. Tartrate facilitated transport periplasm, no gene assigned.
- 4-Hydroxyphenylacetate [periplasm] + H+ [periplasm] -> 4-Hydroxyphenylacetate [cytosol] + H+ [cytosol]. 4 hydroxyphenylacetate transport in via proton symport periplasm, encoded by SSON_4493.
- Aminoimidazole-riboside [periplasm] <-> Aminoimidazole-riboside [cytosol]. Aminoimidazole riboside facilitated transport periplasm, no gene assigned.
- ATP [cytosol] + L-Cystine [periplasm] + H2O [cytosol] -> ADP [cytosol] + L-Cystine [cytosol] + Phosphate [cytosol] + H+ [cytosol]. L cystine uptake via ABC system periplasm (EC 3.6.3.21), no gene assigned.
- (S)-Propane-1,2-diol [periplasm] <-> (S)-Propane-1,2-diol [cytosol]. S Propane 1 2 diol facilitated transport 2 periplasm, encoded by SSON_2057.
- 2 H+ [periplasm] + Oxaloacetate [periplasm] -> Oxaloacetate [cytosol] + 2 H+ [cytosol]. Oxaloacetate transport via proton symport 2 H  periplasm, encoded by SSON_3863.